Terpenoid backbone biosynthesis - Prochlorococcus marinus MIT 9301
KEGG pathway pmg00900
Organism: Prochlorococcus marinus MIT 9301 (Prokaryotes > Bacteria > Cyanobacteriota > Prochlorococcus)
Derived from the reference map by orthology, which does not show that the pathway is active here.
Class: Metabolism > Metabolism of terpenoids and polyketides

C5 isoprenoid biosynthesis, non-mevalonate pathway (module M00096, partly present):
1) D-Glyceraldehyde 3-phosphate + Pyruvate <=> 1-Deoxy-D-xylulose 5-phosphate. Pyruvate + D-Glyceraldehyde 3-phosphate <=> 1-Deoxy-D-xylulose 5-phosphate + CO2 (R05636, EC 2.2.1.7). Catalysed by 1-deoxy-D-xylulose-5-phosphate synthase: dxs (P9301_09521).
2) 1-Deoxy-D-xylulose 5-phosphate => 2-C-Methyl-D-erythritol 4-phosphate. 2-C-Methyl-D-erythritol 4-phosphate + NADP+ <=> 1-Deoxy-D-xylulose 5-phosphate + NADPH + H+ (R05688, EC 1.1.1.267). Catalysed by 1-deoxy-D-xylulose-5-phosphate reductoisomerase: dxr (P9301_13311).
3) 2-C-Methyl-D-erythritol 4-phosphate => 4-(Cytidine 5'-diphospho)-2-C-methyl-D-erythritol. 2-C-Methyl-D-erythritol 4-phosphate + CTP <=> 4-(Cytidine 5'-diphospho)-2-C-methyl-D-erythritol + Diphosphate (R05633, EC 2.7.7.60). Catalysed by 2-C-methyl-D-erythritol 4-phosphate cytidylyltransferase: ispD (P9301_04791).
4) 4-(Cytidine 5'-diphospho)-2-C-methyl-D-erythritol => 2-Phospho-4-(cytidine 5'-diphospho)-2-C-methyl-D-erythritol. 4-(Cytidine 5'-diphospho)-2-C-methyl-D-erythritol + ATP <=> 2-Phospho-4-(cytidine 5'-diphospho)-2-C-methyl-D-erythritol + ADP (R05634, EC 2.7.1.148). Catalysed by 4-diphosphocytidyl-2-C-methyl-D-erythritol kinase: ispE (P9301_09261).
5) 2-Phospho-4-(cytidine 5'-diphospho)-2-C-methyl-D-erythritol => 2-C-Methyl-D-erythritol 2,4-cyclodiphosphate. 2-Phospho-4-(cytidine 5'-diphospho)-2-C-methyl-D-erythritol <=> 2-C-Methyl-D-erythritol 2,4-cyclodiphosphate + CMP (R05637, EC 4.6.1.12). Catalysed by 2-C-methyl-D-erythritol 2,4-cyclodiphosphate synthase: trmD (P9301_14651).
6) 2-C-Methyl-D-erythritol 2,4-cyclodiphosphate => 1-Hydroxy-2-methyl-2-butenyl 4-diphosphate. 2-C-Methyl-D-erythritol 2,4-cyclodiphosphate + 2 Reduced ferredoxin <=> 1-Hydroxy-2-methyl-2-butenyl 4-diphosphate + H2O + 2 Oxidized ferredoxin (R08689, EC 1.17.7.1). Catalysed by (E)-4-hydroxy-3-methylbut-2-enyl-diphosphate synthase: gcpE (P9301_07291). Alternatively: 1-Hydroxy-2-methyl-2-butenyl 4-diphosphate + H2O + Oxidized flavodoxin <=> 2-C-Methyl-D-erythritol 2,4-cyclodiphosphate + Reduced flavodoxin (R10859, EC 1.17.7.3). Catalysed by (E)-4-hydroxy-3-methylbut-2-enyl-diphosphate synthase: gcpE.
7) 1-Hydroxy-2-methyl-2-butenyl 4-diphosphate => Isopentenyl diphosphate. 1-Hydroxy-2-methyl-2-butenyl 4-diphosphate + 2 Reduced ferredoxin + 2 H+ <=> Isopentenyl diphosphate + 2 Oxidized ferredoxin + H2O (R05884, EC 1.17.7.4). Catalysed by 4-hydroxy-3-methylbut-2-en-1-yl diphosphate reductase: lytB (P9301_02871).
8) Isopentenyl diphosphate <=> Dimethylallyl diphosphate. Reaction R01123. No gene is listed for this step.

C10-C20 isoprenoid biosynthesis, bacteria (module M00364, partly present):
1) Dimethylallyl diphosphate + Isopentenyl diphosphate => Geranyl diphosphate. Dimethylallyl diphosphate + Isopentenyl diphosphate <=> Diphosphate + Geranyl diphosphate (R01658, EC 2.5.1.1). Catalysed by geranylgeranyl diphosphate synthase, type II: ispA (P9301_11761).
2) Geranyl diphosphate + Isopentenyl diphosphate => trans,trans-Farnesyl diphosphate. Geranyl diphosphate + Isopentenyl diphosphate <=> Diphosphate + trans,trans-Farnesyl diphosphate (R02003, EC 2.5.1.10). Catalysed by geranylgeranyl diphosphate synthase, type II: ispA.
3) trans,trans-Farnesyl diphosphate + Isopentenyl diphosphate => Geranylgeranyl diphosphate. trans,trans-Farnesyl diphosphate + Isopentenyl diphosphate <=> Diphosphate + Geranylgeranyl diphosphate (R02061, EC 2.5.1.29). Catalysed by geranylgeranyl diphosphate synthase, type II: ispA.

Further reactions:
* 1-Hydroxy-2-methyl-2-butenyl 4-diphosphate => Dimethylallyl diphosphate. Dimethylallyl diphosphate + 2 Oxidized ferredoxin + H2O <=> 1-Hydroxy-2-methyl-2-butenyl 4-diphosphate + 2 Reduced ferredoxin + 2 H+ (R08210, EC 1.17.7.4). Catalysed by 4-hydroxy-3-methylbut-2-en-1-yl diphosphate reductase: lytB.
* Geranyl diphosphate => all-trans-Nonaprenyl diphosphate. Geranyl diphosphate + 7 Isopentenyl diphosphate <=> all-trans-Nonaprenyl diphosphate + 7 Diphosphate (R09250, EC 2.5.1.84). Catalysed by all-trans-nonaprenyl-diphosphate synthase: sds (P9301_06441).
* trans,trans-Farnesyl diphosphate => di-trans,poly-cis-Undecaprenyl diphosphate. trans,trans-Farnesyl diphosphate + 8 Isopentenyl diphosphate <=> di-trans,poly-cis-Undecaprenyl diphosphate + 8 Diphosphate (R06447, EC 2.5.1.31). Catalysed by undecaprenyl diphosphate synthase: uppS (P9301_11991).
* Geranylgeranyl diphosphate => Phytyl diphosphate. Geranylgeranyl diphosphate + 3 H+ + 3 NADPH <=> Phytyl diphosphate + 3 NADP+ (R02063, EC 1.3.1.83). Catalysed by geranylgeranyl diphosphate/geranylgeranyl-bacteriochlorophyllide a reductase: chlP (P9301_08201).
* Geranylgeranyl diphosphate => all-trans-Nonaprenyl diphosphate. Geranylgeranyl diphosphate + 5 Isopentenyl diphosphate <=> all-trans-Nonaprenyl diphosphate + 5 Diphosphate (R09251, EC 2.5.1.85). Catalysed by all-trans-nonaprenyl-diphosphate synthase: sds.
